Inositol phosphate metabolism in Clostridium saccharobutylicum DSM 13864
Subsystem of KBase model GCF_000473995.1, a genome-scale metabolic model of Clostridium saccharobutylicum DSM 13864. It holds 4 reactions and 4 genes.
The model file names no subsystems; reactions are grouped by the subsystem or pathway that their identifiers have in BiGG, VMH, KEGG or MetaCyc, so a group may be only a fragment of its pathway.

1. 2-Deoxy-5-keto-D-gluconic acid 6-phosphate Dihydroxyacetone phosphate-lyase, EC 4.1.2.29
   DKHP ⇌ Glycerone-phosphate + 3-Oxopropanoate  (cytosol)
   Genes: CLSA_RS05905
   KEGG R05378

2. 2,4,6/3,5-Pentahydroxycyclohexanone hydro-lyase, EC 4.2.1.44
   2-Inosose → H2O + DKDI  (cytosol)
   Genes: iolE [CLSA_RS05930]
   KEGG R02782

3. 3D-(3,5/4)-Trihydroxycyclohexane-1,2-dione acylhydrolase (decyclizing), EC 3.7.1.-, 3.7.1.22
   H2O + DKDI → H+ + 5-Deoxy glucuronic acid  (cytosol)
   Genes: iolD [CLSA_RS05920]
   KEGG R08603

4. 5-Deoxy-glucuranate isomerase, EC 5.3.1.-
   5-Deoxy glucuronic acid ⇌ DKH  (cytosol)
   Genes: CLSA_RS05915
   KEGG R08503

Genes: CLSA_RS05905, CLSA_RS05915, iolE, iolD